A KEGG organism pathway
Organism: Streptomyces sp. 769 (Prokaryotes > Bacteria > Actinomycetota > Streptomyces)
The steps and any description are KEGG's general ones. This genome's genes are matched to them by orthology.

[Reaction sequence 1]
1. L-Aspartate => 4-Phospho-L-aspartate. ATP + L-Aspartate <=> ADP + 4-Phospho-L-aspartate (R00480, EC 2.7.2.4). Catalysed by aspartate kinase: GZL_04394, GZL_00286.
2. 4-Phospho-L-aspartate => L-Aspartate 4-semialdehyde. L-Aspartate 4-semialdehyde + Orthophosphate + NADP+ <=> 4-Phospho-L-aspartate + NADPH + H+ (R02291, EC 1.2.1.11). Catalysed by aspartate-semialdehyde dehydrogenase: GZL_04393, GZL_00287, GZL_05772.
3. L-Aspartate 4-semialdehyde <=> L-Homoserine. L-Homoserine + NAD+ <=> L-Aspartate 4-semialdehyde + NADH + H+ (R01773, EC 1.1.1.3). Catalysed by homoserine dehydrogenase: GZL_03392. Alternatively: L-Homoserine + NADP+ <=> L-Aspartate 4-semialdehyde + NADPH + H+ (R01775, EC 1.1.1.3). Catalysed by homoserine dehydrogenase: GZL_03392.
4. L-Homoserine => O-Phospho-L-homoserine. ATP + L-Homoserine <=> ADP + O-Phospho-L-homoserine (R01771, EC 2.7.1.39). Catalysed by homoserine kinase: GZL_03390.
5. O-Phospho-L-homoserine => L-Threonine. O-Phospho-L-homoserine + H2O <=> L-Threonine + Orthophosphate (R01466, EC 4.2.3.1). Catalysed by threonine synthase: GZL_03391, GZL_04045.

[Reaction sequence 2]
1. L-Aspartate => 4-Phospho-L-aspartate. Reaction R00480 (GZL_04394, GZL_00286), as in step 1 of reaction sequence 1.
2. 4-Phospho-L-aspartate => L-Aspartate 4-semialdehyde. Reaction R02291 (GZL_04393, GZL_00287, GZL_05772), as in step 2 of reaction sequence 1.
3. L-Aspartate 4-semialdehyde => L-2,4-Diaminobutanoate. L-Glutamate + L-Aspartate 4-semialdehyde <=> 2-Oxoglutarate + L-2,4-Diaminobutanoate (R06977, EC 2.6.1.76). Catalysed by diaminobutyrate-2-oxoglutarate transaminase: GZL_06639, GZL_02960.
4. L-2,4-Diaminobutanoate => N(gamma)-Acetyldiaminobutyrate. L-2,4-Diaminobutanoate + Acetyl-CoA <=> N(gamma)-Acetyldiaminobutyrate + CoA (R06978, EC 2.3.1.178). Catalysed by L-2,4-diaminobutyric acid acetyltransferase: GZL_06640.
5. N(gamma)-Acetyldiaminobutyrate => Ectoine. N(gamma)-Acetyldiaminobutyrate <=> H2O + Ectoine (R06979, EC 4.2.1.108). Catalysed by L-ectoine synthase: GZL_06638.

[Reaction sequence 3]
1. Choline => Betaine aldehyde. Choline + Acceptor <=> Betaine aldehyde + Reduced acceptor (R01025, EC 1.1.99.1). Catalysed by choline dehydrogenase: GZL_08067. Alternatively: Choline + Oxygen <=> Betaine aldehyde + Hydrogen peroxide (R01022, EC 1.1.3.17). Catalysed by choline oxidase: GZL_02072.
2. Betaine aldehyde => Betaine. Betaine aldehyde + NAD+ + H2O <=> Betaine + NADH + 2 H+ (R02565, EC 1.2.1.8). Catalysed by betaine-aldehyde dehydrogenase: GZL_02070, GZL_03862, GZL_03096, GZL_03101. Alternatively: Betaine aldehyde + NADP+ + H2O <=> Betaine + NADPH + 2 H+ (R02566, EC 1.2.1.8). Catalysed by betaine-aldehyde dehydrogenase: GZL_02070, GZL_03862, GZL_03096, GZL_03101. Alternatively: Betaine aldehyde + Oxygen + H2O <=> Betaine + Hydrogen peroxide (R08211, EC 1.1.3.17). Catalysed by choline oxidase: GZL_02072.

[Reaction sequence 4]
1. 3-Phospho-D-glycerate <=> 3-Phosphonooxypyruvate. 3-Phospho-D-glycerate + NAD+ <=> 3-Phosphonooxypyruvate + NADH + H+ (R01513, EC 1.1.1.95). Catalysed by D-3-phosphoglycerate dehydrogenase / 2-oxoglutarate reductase: GZL_03226, GZL_01852.
2. 3-Phosphonooxypyruvate <=> O-Phospho-L-serine. O-Phospho-L-serine + 2-Oxoglutarate <=> 3-Phosphonooxypyruvate + L-Glutamate (R04173, EC 2.6.1.52). Catalysed by phosphoserine aminotransferase: GZL_03988.
3. O-Phospho-L-serine => L-Serine. O-Phospho-L-serine + H2O <=> L-Serine + Orthophosphate (R00582, EC 3.1.3.3). Catalysed by phosphoserine phosphatase: GZL_04634, GZL_06704.

[Reaction sequence 5]
1. Glycine + Lipoylprotein <=> [Protein]-S8-aminomethyldihydrolipoyllysine + CO2 (R03425, EC 1.4.4.2). Catalysed by glycine cleavage system P protein (glycine dehydrogenase): GZL_07484.
2. [Protein]-S8-aminomethyldihydrolipoyllysine + Tetrahydrofolate <=> Dihydrolipoylprotein + 5,10-Methylenetetrahydrofolate + Ammonia (R04125, EC 2.1.2.10). Catalysed by glycine cleavage system T protein (aminomethyltransferase): GZL_03278.
3. Dihydrolipoylprotein => Lipoylprotein. Dihydrolipoylprotein + NAD+ <=> Lipoylprotein + NADH + H+ (R03815, EC 1.8.1.4). Catalysed by dihydrolipoyl dehydrogenase: GZL_08404, GZL_02733, GZL_06340.
4. From the substrate of step 2: Glycine + Tetrahydrofolate => Ammonia + 5,10-Methylenetetrahydrofolate. Glycine + Tetrahydrofolate + NAD+ <=> 5,10-Methylenetetrahydrofolate + Ammonia + CO2 + NADH + H+ (R01221, EC 1.4.1.27). Catalysed by glycine cleavage system P protein (glycine dehydrogenase): GZL_07484; dihydrolipoyl dehydrogenase: GZL_08404, GZL_02733, GZL_06340; glycine cleavage system T protein (aminomethyltransferase): GZL_03278; glycine cleavage system H protein: GZL_03279.

[Reaction sequence 6]
1. L-Serine + L-Homocysteine => L-Cystathionine. L-Serine + L-Homocysteine <=> L-Cystathionine + H2O (R01290, EC 4.2.1.22). Catalysed by cystathionine beta-synthase: GZL_05378, GZL_09233, GZL_01722.
2. L-Cystathionine <=> L-Cysteine. L-Cystathionine + H2O <=> L-Cysteine + Ammonia + 2-Oxobutanoate (R01001, EC 4.4.1.1). Catalysed by cystathionine gamma-lyase: GZL_04627.

[Reaction sequence 7 (genes listed for only part of it)]
1. Betaine => N,N-Dimethylglycine. Reaction R13016. No gene is listed for this step.
2. N,N-Dimethylglycine => Sarcosine. N,N-Dimethylglycine + Tetrahydrofolate + Oxygen <=> Sarcosine + 5,10-Methylenetetrahydrofolate + Hydrogen peroxide (R01564, EC 1.5.3.10). Catalysed by dimethylglycine oxidase: GZL_07820.
3. Sarcosine => Glycine. Sarcosine + H2O + Oxygen <=> Glycine + Formaldehyde + Hydrogen peroxide (R00610, EC 1.5.3.1). Catalysed by sarcosine oxidase: GZL_07821, GZL_p00199.
4. Glycine <=> L-Serine. 5,10-Methylenetetrahydrofolate + Glycine + H2O <=> Tetrahydrofolate + L-Serine (R00945, EC 2.1.2.1). Catalysed by glycine hydroxymethyltransferase: GZL_03280, GZL_03382, GZL_03838, GZL_08949.
5. L-Serine => Pyruvate. L-Serine <=> Pyruvate + Ammonia (R00220, EC 4.3.1.17, 4.3.1.19). Catalysed by L-serine dehydratase: GZL_03281; threonine dehydratase: GZL_03727.

[Further reactions]
L-2,4-Diaminobutanoate => 1,3-Diaminopropane. L-2,4-Diaminobutanoate <=> 1,3-Diaminopropane + CO2 (R07650, EC 4.1.1.86). Catalysed by L-2,4-diaminobutyrate decarboxylase: GZL_06514, GZL_06725.
Ectoine => 5-Hydroxyectoine. Ectoine + 2-Oxoglutarate + Oxygen <=> 5-Hydroxyectoine + Succinate + CO2 (R08050, EC 1.14.11.55). Catalysed by ectoine hydroxylase: GZL_06637.
L-Threonine <=> Glycine. L-Threonine <=> Glycine + Acetaldehyde (R00751, EC 4.1.2.48). Catalysed by threonine aldolase: GZL_07313, GZL_08365.
Glycine => Glyoxylate. Glycine + H2O + Oxygen <=> Glyoxylate + Ammonia + Hydrogen peroxide (R00366, EC 1.4.3.3). Catalysed by D-amino-acid oxidase: GZL_02007.
Sarcosine => Betaine. 2 S-Adenosyl-L-methionine + Sarcosine <=> 2 S-Adenosyl-L-homocysteine + Betaine (R10061, EC 2.1.1.157). Catalysed by sarcosine/dimethylglycine N-methyltransferase: GZL_06301.
Glycine <=> L-2-Amino-3-oxobutanoic acid. Acetyl-CoA + Glycine <=> CoA + L-2-Amino-3-oxobutanoic acid (R00371, EC 2.3.1.29). Catalysed by glycine C-acetyltransferase: GZL_07736.
Aminoacetone => Methylglyoxal. Aminoacetone + H2O + Oxygen <=> Methylglyoxal + Ammonia + Hydrogen peroxide (R02529, EC 1.4.3.4). Catalysed by monoamine oxidase: GZL_00708, GZL_02744.
Glycine => Guanidinoacetate. L-Arginine + Glycine <=> L-Ornithine + Guanidinoacetate (R00565, EC 2.1.4.1). Catalysed by glycine amidinotransferase: GZL_00895.
Glycine <=> L-Allothreonine. L-Allothreonine <=> Glycine + Acetaldehyde (R06171, EC 4.1.2.48). Catalysed by threonine aldolase: GZL_07313, GZL_08365.
Glycine => N,N-Dimethylglycine. 2 S-Adenosyl-L-methionine + Glycine <=> 2 S-Adenosyl-L-homocysteine + N,N-Dimethylglycine (R10060, EC 2.1.1.156). Catalysed by glycine/sarcosine N-methyltransferase: GZL_00112.
L-Threonine => 2-Oxobutanoate. L-Threonine <=> 2-Oxobutanoate + Ammonia (R00996, EC 4.3.1.19). Catalysed by threonine dehydratase: GZL_03727.
L-Threonine => L-2-Amino-3-oxobutanoic acid. L-Threonine + NAD+ <=> L-2-Amino-3-oxobutanoic acid + NADH + H+ (R01465, EC 1.1.1.103). Catalysed by threonine 3-dehydrogenase: GZL_07735.
L-Serine <=> D-Serine (R00589, EC 5.1.1.10). Catalysed by amino-acid racemase: GZL_08391.
L-Serine => L-Cysteine. L-Serine + Hydrogen sulfide <=> L-Cysteine + H2O (R00891, EC 4.2.1.22). Catalysed by cystathionine beta-synthase: GZL_05378, GZL_09233, GZL_01722.
L-Serine => Phosphatidylserine. CDP-diacylglycerol + L-Serine <=> CMP + Phosphatidylserine (R01800, EC 2.7.8.8). Catalysed by CDP-diacylglycerol---serine O-phosphatidyltransferase: GZL_02330.
L-Serine => L-Tryptophan. L-Serine + Indoleglycerol phosphate <=> L-Tryptophan + D-Glyceraldehyde 3-phosphate + H2O (R02722, EC 4.2.1.20). Catalysed by tryptophan synthase alpha chain: GZL_06488; tryptophan synthase beta chain: GZL_06487.
D-Glycerate => 2-Phospho-D-glycerate. D-Glycerate + ATP <=> 2-Phospho-D-glycerate + ADP (R08572, EC 2.7.1.165). Catalysed by glycerate 2-kinase: GZL_02331.
2-Phospho-D-glycerate <=> 3-Phospho-D-glycerate (R01518, EC 5.4.2.11). Catalysed by 2,3-bisphosphoglycerate-dependent phosphoglycerate mutase: GZL_04104.

This pathway is Glycine, serine and threonine metabolism - Streptomyces sp. 769.
KEGG pathway stre00260
Class: Metabolism > Amino acid metabolism

[Modules complete in this genome]
Serine biosynthesis, glycerate-3P => serine (M00020)
Ectoine biosynthesis, aspartate => ectoine (M00033)
Cysteine biosynthesis, homocysteine + serine => cysteine (M00338)
Threonine biosynthesis, aspartate => homoserine => threonine (M00018)
Betaine biosynthesis, choline => betaine (M00555)
Glycine cleavage system (M00621)
